Cardiolipin Biosynthesis CL(16:0/16:0/14:0/16:1(9Z)) (SMP0672110)

Organism: Escherichia coli O6:H1 (strain CFT073 / ATCC 700928 / UPEC)
Category: Metabolite Pathway / Metabolic
Propagated by homology from SMP0641411

Summary
Phospholipids are membrane components in E. coli. The major phospholipids of E. coli are phosphatidylethanolamine, phosphatidylglycerol, and cardiolipin. All phospholipids contain sn-glycerol-3-phosphate esterified with fatty acids at the sn-1 and sn-2 positions. The reaction starts from a glycerone phosphate (dihydroxyacetone phosphate) produced in glycolysis. The glycerone phosphate is transformed into an sn-glycerol 3-phosphate (glycerol 3 phosphate) by NADPH-driven glycerol-3-phosphate dehydrogenase. sn-Glycerol 3-phosphate is transformed to a 1-acyl-sn-glycerol 3-phosphate (lysophosphatidic acid). This can be achieved by an sn-glycerol-3-phosphate acyltransferase that interacts either with a long-chain acyl-CoA or with an acyl-[acp]. The 1-acyl-sn-glycerol 3-phosphate is transformed into a 1,2-diacyl-sn-glycerol 3-phosphate (phosphatidic acid) through a 1-acylglycerol-3-phosphate O-acyltransferase. This compound is then converted into a CPD-diacylglycerol through a CTP phosphatidate cytididyltransferase. CPD-diacylglycerol can be transformed either into an L-1-phosphatidylserine or an L-1-phosphatidylglycerol-phosphate through a phosphatidylserine synthase or a phosphatidylglycerophosphate synthase, respectively. The L-1-phosphatidylserine transforms into L-1-phosphatidylethanolamine through a phosphatidylserine decarboxylase. On the other hand, L-1-phosphatidylglycerol-phosphate gets transformed into an L-1-phosphatidyl-glycerol through a phosphatidylglycerophosphatase. These 2 products combine to produce a cardiolipin and an ethanolamine. The L-1 phosphatidyl-glycerol can also interact with cardiolipin synthase resulting in a glycerol and a cardiolipin.

References
PMID 8041620, PMID 9278503, PMID 16738553, PMID 10074094, PMID 6251087, PMID 6997313, PMID 1557036, PMID 2995358, PMID 2002065, PMID 9205837, PMID 3042771, PMID 7610040, PMID 2846511, PMID 8940025, PMID 9097039, PMID 2846510, PMID 8905232